Pathway: Sulfur metabolism - Lactiplantibacillus plantarum subsp. plantarum P-8
KEGG pathway lpr00920
Organism: Lactiplantibacillus plantarum subsp. plantarum P-8 (Prokaryotes > Bacteria > Bacilli > Lactiplantibacillus)
Derived from the reference map by orthology, which does not show that the pathway is active here.
Class: Metabolism > Energy metabolism

[Cysteine biosynthesis, serine => cysteine (module M00021, complete in this genome)]
Step 1: L-Serine => O-Acetyl-L-serine. L-Serine + Acetyl-CoA <=> O-Acetyl-L-serine + CoA (R00586, EC 2.3.1.30). Catalysed by serine O-acetyltransferase: LBP_cg0218.
Step 2: O-Acetyl-L-serine + Hydrogen sulfide => L-Cysteine. O-Acetyl-L-serine + Hydrogen sulfide <=> L-Cysteine + Acetate (R00897, EC 2.5.1.47). Catalysed by cysteine synthase: LBP_cg0220.

[Further reactions]
  Sulfate <=> Adenylyl sulfate. ATP + Sulfate <=> Diphosphate + Adenylyl sulfate (R00529, EC 2.7.7.4). Catalysed by sulfate adenylyltransferase: LBP_cg1049.
  Adenylyl sulfate => 3'-Phosphoadenylyl sulfate. ATP + Adenylyl sulfate <=> ADP + 3'-Phosphoadenylyl sulfate (R00509, EC 2.7.1.25). Catalysed by adenylylsulfate kinase: LBP_cg1050.
  3'-Phosphoadenylyl sulfate => Adenylyl sulfate. 3'-Phosphoadenylyl sulfate + H2O <=> Adenylyl sulfate + Orthophosphate (R00508, EC 3.1.3.7). Catalysed by bifunctional oligoribonuclease and PAP phosphatase NrnA: LBP_cg1051, LBP_cg1869.
  O-Succinyl-L-homoserine + Hydrogen sulfide => Succinate + L-Homocysteine. O-Succinyl-L-homoserine + Hydrogen sulfide <=> L-Homocysteine + Succinate (R01288, EC 2.5.1.48). Catalysed by cystathionine gamma-synthase: LBP_cg2161.
  L-Homoserine => O-Succinyl-L-homoserine. Succinyl-CoA + L-Homoserine <=> CoA + O-Succinyl-L-homoserine (R01777, EC 2.3.1.46). Catalysed by homoserine O-succinyltransferase/O-acetyltransferase: LBP_cg2089.

[Other genes on the map]
  LBP_cg0417: Abc1 [K15553]
  LBP_cg0418: Abc2 [K15554]
  LBP_cg0419: Taurine-transporting ATPase [K15555; EC 7.6.2.14]

[Modules complete in this genome]
  Cysteine biosynthesis, serine => cysteine (M00021)
